Lysine biosynthesis in Ruminococcus bromii YE282
Subsystem of EMBL GEMs Ruminococcus bromii YE282, a genome-scale metabolic model of Ruminococcus bromii YE282. It holds 3 reactions and 2 genes.
The model file names no subsystems; reactions are grouped by the subsystem or pathway that their identifiers have in BiGG, VMH, KEGG or MetaCyc, so a group may be only a fragment of its pathway.

1. L-2,3,4,5-tetrahydrodipicolinate N2-acetyltransferase, EC 2.3.1.89
   Acetyl-CoA + H2O + 2,3,4,5-Tetrahydrodipicolinate → CoA + N-Acetyl-L-2-amino-6-oxopimelate  (cytosol)
   Genes: WP_092973964.1

2. E N-acetyl-L,L-diaminopimelate aminotransferase, EC 2.6.1.-
   L-Glutamate + N-Acetyl-L-2-amino-6-oxopimelate ⇌ 2-Oxoglutarate + N6-Acetyl-LL-2,6-diaminoheptanedioate  (cytosol)
   Genes: WP_092978037.1

3. N-acetyl-L,L-diaminopimelate deacetylase, EC 3.5.1.47
   H2O + N6-Acetyl-LL-2,6-diaminoheptanedioate ⇌ LL-2,6-Diaminoheptanedioate + Acetate  (cytosol)